A KEGG organism pathway
Organism: Brevibacterium sp. JSBI002 (Prokaryotes > Bacteria > Actinomycetota > Brevibacterium)
Derived from the reference map by orthology, which does not show that the pathway is active here.
Only part of this genome's gene assignments is listed here.

Reactions:
  Catechol => 2-Hydroxymuconate semialdehyde. Catechol + Oxygen <=> 2-Hydroxymuconate semialdehyde (R00816, EC 1.13.11.2). Catalysed by catechol 2,3-dioxygenase: LJ362_05630.
  4-Methylcatechol => 2-Hydroxy-5-methyl-cis,cis-muconic semialdehyde. 4-Methylcatechol + Oxygen <=> 2-Hydroxy-5-methyl-cis,cis-muconic semialdehyde (R05295, EC 1.13.11.2). Catalysed by catechol 2,3-dioxygenase: LJ362_05630.
  trans-Cinnamate => cis-3-(3-Carboxyethenyl)-3,5-cyclohexadiene-1,2-diol. trans-Cinnamate + Oxygen + NADH + H+ <=> cis-3-(3-Carboxyethenyl)-3,5-cyclohexadiene-1,2-diol + NAD+ (R06783, EC 1.14.12.19). Catalysed by 3-phenylpropionate/trans-cinnamate dioxygenase ferredoxin reductase component: LJ362_07745.
  p-Tolualdehyde => Toluate. p-Tolualdehyde + NADP+ + H2O <=> Toluate + NADPH + H+ (R05289, EC 1.2.1.28). Catalysed by benzaldehyde dehydrogenase (NAD): LJ362_03240.
  2-Methylbenzaldehyde => o-Toluate. 2-Methylbenzaldehyde + NADP+ + H2O <=> o-Toluate + NADPH + H+ (R05663, EC 1.2.1.28). Catalysed by benzaldehyde dehydrogenase (NAD): LJ362_03240.
  3-Methylbenzaldehyde => m-Methylbenzoate. 3-Methylbenzaldehyde + NADP+ + H2O <=> m-Methylbenzoate + NADPH + H+ (R05664, EC 1.2.1.28). Catalysed by benzaldehyde dehydrogenase (NAD): LJ362_03240.
  2-Hydroxy-5-carboxymethylmuconate semialdehyde => 5-Carboxymethyl-2-hydroxymuconate. 2-Hydroxy-5-carboxymethylmuconate semialdehyde + NAD+ + H2O <=> 5-Carboxymethyl-2-hydroxymuconate + NADH + H+ (R04418, EC 1.2.1.60). Catalysed by 5-carboxymethyl-2-hydroxymuconic-semialdehyde dehydrogenase: hpaE (LJ362_03310).
  Benzaldehyde => Benzoate. Benzaldehyde + NAD+ + H2O <=> Benzoate + NADH + H+ (R01419, EC 1.2.1.28). Catalysed by benzaldehyde dehydrogenase (NAD): LJ362_03240.
  3,4-Dihydroxybenzoate => 3-Carboxy-cis,cis-muconate. 3,4-Dihydroxybenzoate + Oxygen <=> 3-Carboxy-cis,cis-muconate (R01631, EC 1.13.11.3). Catalysed by protocatechuate 3,4-dioxygenase, alpha subunit: pcaG (LJ362_03175); protocatechuate 3,4-dioxygenase, beta subunit: pcaH (LJ362_03180).
  2-Carboxy-2,5-dihydro-5-oxofuran-2-acetate => 2-Oxo-2,3-dihydrofuran-5-acetate. 2-Carboxy-2,5-dihydro-5-oxofuran-2-acetate <=> 2-Oxo-2,3-dihydrofuran-5-acetate + CO2 (R03470, EC 4.1.1.44). Catalysed by 4-carboxymuconolactone decarboxylase: pcaC (LJ362_03160).
  2,3-Dihydroxytoluene => 2-Hydroxy-6-keto-2,4-heptadienoate. 2,3-Dihydroxytoluene + Oxygen <=> 2-Hydroxy-6-keto-2,4-heptadienoate (R04089, EC 1.13.11.2). Catalysed by catechol 2,3-dioxygenase: LJ362_05630.
  3-Hydroxybenzaldehyde => 3-Hydroxybenzoate. 3-Hydroxybenzaldehyde + NAD+ + H2O <=> 3-Hydroxybenzoate + NADH + H+ (R07667, EC 1.2.1.28). Catalysed by benzaldehyde dehydrogenase (NAD): LJ362_03240.
  3-Vinylcatechol => 2-Hydroxy-6-oxoocta-2,4,7-trienoate. 3-Vinylcatechol + Oxygen <=> 2-Hydroxy-6-oxoocta-2,4,7-trienoate (R05404, EC 1.13.11.2). Catalysed by catechol 2,3-dioxygenase: LJ362_05630.
  Phenylpropanoate => cis-3-(Carboxy-ethyl)-3,5-cyclo-hexadiene-1,2-diol. Phenylpropanoate + Oxygen + NADH + H+ <=> cis-3-(Carboxy-ethyl)-3,5-cyclo-hexadiene-1,2-diol + NAD+ (R06782, EC 1.14.12.19). Catalysed by 3-phenylpropionate/trans-cinnamate dioxygenase ferredoxin reductase component: LJ362_07745.
  1-Hydroxymethylnaphthalene => 1-Naphthaldehyde. 1-Hydroxymethylnaphthalene + NAD+ <=> 1-Naphthaldehyde + NADH + H+ (R06917, EC 1.1.1.1). Catalysed by alcohol dehydrogenase, propanol-preferring: adhP (LJ362_04715).
  (2-Naphthyl)methanol => 2-Naphthaldehyde. (2-Naphthyl)methanol + NAD+ <=> 2-Naphthaldehyde + NADH + H+ (R06927, EC 1.1.1.1). Catalysed by alcohol dehydrogenase, propanol-preferring: adhP.

This pathway is Degradation of aromatic compounds - Brevibacterium sp. JSBI002.
KEGG pathway brej01220
Class: Pathway map
